# Starch and sucrose metabolism - Saccharolobus solfataricus SARC-B
KEGG pathway ssol00500
Organism: Saccharolobus solfataricus SARC-B (Prokaryotes > Archaea > Thermoproteota > Saccharolobus)
The steps and any description are KEGG's general ones. This genome's genes are matched to them by orthology.
Class: Metabolism > Carbohydrate metabolism

Trehalose biosynthesis, D-glucose-1P => trehalose (module M00565, partly present):
Step 1: D-Glucose 1-phosphate => ADP-glucose. Reaction R00948. No gene is listed for this step.
Step 2: ADP-glucose => Amylose. ADP-glucose + Amylose <=> ADP + Amylose (R02421, EC 2.4.1.21). Catalysed by starch synthase: SULB_1998.
Step 3: Amylose => Starch. Reaction R02110. No gene is listed for this step.
Step 4: Starch => Maltodextrin. Starch + n H2O <=> (n+1) Maltodextrin (R11261, EC 3.2.1.68). Catalysed by isoamylase: glgX (SULB_2829).
Step 5: Maltodextrin <=> 1-alpha-D-[(1->4)-alpha-D-Glucosyl](n-1)-alpha-D-glucopyranoside (R01824, EC 5.4.99.15). Catalysed by (1->4)-alpha-D-glucan 1-alpha-D-glucosylmutase: SULB_2830.
Step 6: 1-alpha-D-[(1->4)-alpha-D-Glucosyl](n-1)-alpha-D-glucopyranoside => alpha,alpha-Trehalose. 1-alpha-D-[(1->4)-alpha-D-Glucosyl](n-1)-alpha-D-glucopyranoside + H2O <=> alpha,alpha-Trehalose + Maltodextrin (R11256, EC 3.2.1.141). Catalysed by maltooligosyltrehalose trehalohydrolase: treZ (SULB_2828).

Further reactions:
- Starch => D-Glucose 1-phosphate. Starch + Orthophosphate <=> Amylose + D-Glucose 1-phosphate (R02111, EC 2.4.1.1). Catalysed by glycogen phosphorylase: SULB_0338.
- D-Glucose + ADP-glucose => alpha,alpha-Trehalose. ADP-glucose + D-Glucose <=> alpha,alpha-Trehalose + ADP (R08946, EC 2.4.1.245). Catalysed by trehalose synthase: SULB_0415.
- alpha,alpha-Trehalose => D-Glucose. alpha,alpha-Trehalose + H2O <=> 2 D-Glucose (R00010, EC 3.2.1.28). Catalysed by alpha,alpha-trehalase: SULB_0546, SULB_0558.
- D-Glucose + UDP-glucose => alpha,alpha-Trehalose. UDP-glucose + D-Glucose <=> alpha,alpha-Trehalose + UDP (R11306, EC 2.4.1.245). Catalysed by trehalose synthase: SULB_0415.
- Starch => D-Glucose. Starch + H2O <=> D-Glucose + Starch (R01790, EC 3.2.1.3). Catalysed by glucoamylase: SULB_0268.
- Starch <=> Dextrin + Maltose (R02112, EC 3.2.1.1). Catalysed by alpha-amylase: SULB_1999.
- Maltose => D-Glucose. Maltose + H2O <=> 2 D-Glucose (R00028, EC 3.2.1.20). Catalysed by alpha-glucosidase: SULB_0830.
- Dextrin => D-Glucose. Dextrin + H2O <=> D-Glucose + Dextrin (R01791, EC 3.2.1.3). Catalysed by glucoamylase: SULB_0268.
- Maltodextrin => Maltose. Maltodextrin + H2O <=> Maltose (R11262, EC 3.2.1.1). Catalysed by alpha-amylase: SULB_1999.
- Sucrose => D-Glucose + D-Fructose. Sucrose + H2O <=> D-Fructose + D-Glucose (R00801, EC 3.2.1.20). Catalysed by alpha-glucosidase: SULB_0830.
